Nicotinate and nicotinamide metabolism in Candidatus Kinetoplastibacterium crithidii (ex Angomonas deanei ATCC 30255)
Subsystem of Path2Models BMID000000142455, a genome-scale metabolic model of Candidatus Kinetoplastibacterium crithidii (ex Angomonas deanei ATCC 30255). It holds 9 reactions and 5 genes.
The model assigns no subsystems; reactions are grouped by the KEGG pathway of their KEGG reaction, so a group may be only a fragment of its pathway. Arrows are two-way because the pipeline did not curate directions.

1. Nicotinate D-ribonucleotide:diphosphate phosphoribosyltransferase, EC 2.4.2.11
   H(+) + nicotinate + 5-phosphoribosyl diphosphate <=> diphosphate(3-) + nicotinate beta-D-ribonucleotide  (intracellular)
   Genes: CKCE_0142

2. Nicotinate D-ribonucleotide phosphohydrolase, EC 3.1.3.5
   nicotinate beta-D-ribonucleotide + H2O <=> beta-D-ribosylnicotinate + phosphate  (intracellular)
   Genes: CKCE_0360

3. ATP:nicotinamide-nucleotide adenylyltransferase, EC 2.7.7.1, 2.7.7.18
   H(+) + nicotinate beta-D-ribonucleotide + ATP <=> diphosphate(3-) + deamido-NAD(2-)  (intracellular)
   Genes: CKCE_0427

4. Deamido-NAD+:L-glutamine amido-ligase (AMP-forming), EC 6.3.1.5, 6.3.5.1
   H2O + ATP + deamido-NAD(2-) + L-glutamine zwitterion <=> H(+) + diphosphate(3-) + AMP + NAD(+) + L-glutamate  (intracellular)
   Genes: CKCE_0323

5. ATP:nicotinamide-nucleotide adenylyltransferase, EC 2.7.7.1, 2.7.7.18
   H(+) + ATP + beta-nicotinamide D-ribonucleotide <=> diphosphate(3-) + NAD(+)  (intracellular)
   Genes: CKCE_0427

6. ATP:NAD+ 2'-phosphotransferase, EC 2.7.1.23
   H(+) + NADP(+) + ADP <=> ATP + NAD(+)  (intracellular)
   Genes: CKCE_0086

7. deamido-NAD+:ammonia ligase (AMP-forming), EC 6.3.1.5, 6.3.5.1
   H(+) + diphosphate(3-) + AMP + NAD(+) <=> NH4(+) + ATP + deamido-NAD(2-)  (intracellular)
   Genes: CKCE_0323

8. NADPH:NAD+ oxidoreductase, EC 1.6.1.1, 1.6.1.2
   NADPH + NAD(+) <=> NADH(2-) + NADP(+)  (intracellular)
   Genes: CKCE_0086

9. Nicotinamide ribonucleotide phosphohydrolase, EC 3.1.3.5
   H2O + beta-nicotinamide D-ribonucleotide <=> beta-nicotinamide D-riboside + phosphate  (intracellular)
   Genes: CKCE_0360

Genes: CKCE_0360, CKCE_0427, CKCE_0323, CKCE_0142, CKCE_0086